# Metabolic pathways - Gracilibacillus salinarum (part 4 of 6)
KEGG pathway gsm01100
Organism: Gracilibacillus salinarum (Prokaryotes > Bacteria > Bacilli > Gracilibacillus)
Derived from the reference map by orthology, which does not show that the pathway is active here.

Further reactions:
  5'-Methylthioadenosine <=> 5-Methylthio-D-ribose. 5'-Methylthioadenosine + H2O <=> Adenine + 5-Methylthio-D-ribose (R01401, EC 3.2.2.9). Catalysed by adenosylhomocysteine nucleosidase: mtnN.
  5'-Methylthioadenosine <=> S-Methyl-5-thio-D-ribose 1-phosphate. 5'-Methylthioadenosine + Orthophosphate <=> Adenine + S-Methyl-5-thio-D-ribose 1-phosphate (R01402, EC 2.4.2.28). Catalysed by purine-nucleoside/S-methyl-5'-thioadenosine phosphorylase / adenosine deaminase: pgeF.
  15-cis-Phytoene <=> all-trans-Phytofluene. 15-cis-Phytoene + Acceptor <=> all-trans-Phytofluene + Reduced acceptor (R09692, EC 1.3.99.28, 1.3.99.29, 1.3.99.31). Catalysed by phytoene desaturase: crtI (MUN87_19305).
  all-trans-Phytofluene <=> all-trans-zeta-Carotene. all-trans-Phytofluene + Acceptor <=> all-trans-zeta-Carotene + Reduced acceptor (R04787, EC 1.3.99.28, 1.3.99.29, 1.3.99.31). Catalysed by phytoene desaturase: crtI.
  all-trans-zeta-Carotene <=> all-trans-Neurosporene. all-trans-zeta-Carotene + Reduced acceptor + Oxygen <=> all-trans-Neurosporene + 2 H2O + Acceptor (R04798, EC 1.3.99.26, 1.3.99.28, 1.3.99.31). Catalysed by phytoene desaturase: crtI.
  all-trans-Neurosporene <=> Lycopene. all-trans-Neurosporene + Reduced acceptor + Oxygen <=> Lycopene + Acceptor + 2 H2O (R04800, EC 1.3.99.26, 1.3.99.31). Catalysed by phytoene desaturase: crtI.
  5-Oxopentanoate <=> Glutarate. 5-Oxopentanoate + NAD+ + H2O <=> Glutarate + NADH + H+ (R02401, EC 1.2.1.20). Catalysed by succinate-semialdehyde dehydrogenase / glutarate-semialdehyde dehydrogenase: MUN87_19845.
  L-2-Aminoadipate <=> 2-Oxoadipate. L-2-Aminoadipate + 2-Oxoglutarate <=> 2-Oxoadipate + L-Glutamate (R01939, EC 2.6.1.39). Catalysed by 2-aminoadipate transaminase: MUN87_16060.
  Hydroxypyruvate <=> D-Glycerate. D-Glycerate + NAD+ <=> Hydroxypyruvate + NADH + H+ (R01388, EC 1.1.1.26, 1.1.1.81). Catalysed by glyoxylate reductase: MUN87_08830; glyoxylate/hydroxypyruvate/2-ketogluconate reductase: MUN87_00220, MUN87_19830.
  D-Glycerate <=> 2-Phospho-D-glycerate. D-Glycerate + ATP <=> 2-Phospho-D-glycerate + ADP (R08572, EC 2.7.1.165). Catalysed by glycerate 2-kinase: MUN87_20870.
  2-Phosphoglycolate <=> Glycolate. 2-Phosphoglycolate + H2O <=> Glycolate + Orthophosphate (R01334, EC 3.1.3.18). Catalysed by phosphoglycolate phosphatase: MUN87_20140.
  Glyoxylate + L-Glutamate <=> 2-Oxoglutarate + Glycine. Glycine + 2-Oxoglutarate <=> Glyoxylate + L-Glutamate (R00372, EC 2.6.1.-). Catalysed by 2-aminoadipate transaminase: MUN87_16060.
  Glyoxylate <=> Glycine. L-Alanine + Glyoxylate <=> Pyruvate + Glycine (R00369, EC 2.6.1.-). Catalysed by 2-aminoadipate transaminase: MUN87_16060.
  Hydroxypyruvate <=> D-Glycerate. D-Glycerate + NADP+ <=> Hydroxypyruvate + NADPH + H+ (R01392, EC 1.1.1.79, 1.1.1.81). Catalysed by glyoxylate/hydroxypyruvate/2-ketogluconate reductase: MUN87_00220, MUN87_19830.
  Uridine <=> alpha-D-Ribose 1-phosphate. Uridine + Orthophosphate <=> Uracil + alpha-D-Ribose 1-phosphate (R01876, EC 2.4.2.2). Catalysed by pyrimidine-nucleoside phosphorylase: MUN87_00375, MUN87_03220.
  D-Ribulose 1-phosphate <=> Glycerone phosphate. D-Ribulose 1-phosphate <=> Glycerone phosphate + Glycolaldehyde (R12696, EC 4.1.2.17, 4.1.2.-). Catalysed by L-fuculose-phosphate aldolase: MUN87_11070; ribulose 1-phosphate aldolase: MUN87_06150.
  2-Methoxy-6-all-trans-polyprenyl-1,4-benzoquinol <=> 5-Methoxy-2-methyl-3-(all-trans-polyprenyl)benzene-1,4-diol. S-Adenosyl-L-methionine + 2-Methoxy-6-all-trans-polyprenyl-1,4-benzoquinol <=> S-Adenosyl-L-homocysteine + 5-Methoxy-2-methyl-3-(all-trans-polyprenyl)benzene-1,4-diol (R09737, EC 2.1.1.201). Catalysed by demethylmenaquinone methyltransferase / 2-methoxy-6-polyprenyl-1,4-benzoquinol methylase: MUN87_02950.
  UDP-glucose <=> UDP-glucuronate. UDP-glucose + H2O + 2 NAD+ <=> UDP-glucuronate + 2 NADH + 2 H+ (R00286, EC 1.1.1.22). Catalysed by UDPglucose 6-dehydrogenase: MUN87_07840, MUN87_09205.
  Xylitol <=> D-Xylulose. Xylitol + NAD+ <=> D-Xylulose + NADH + H+ (R01896, EC 1.1.1.14). Catalysed by L-iditol 2-dehydrogenase: MUN87_08595, MUN87_13020.
  D-Xylulose <=> D-Xylulose 5-phosphate. ATP + D-Xylulose <=> ADP + D-Xylulose 5-phosphate (R01639, EC 2.7.1.17). Catalysed by xylulokinase: xylB (MUN87_21040).
  N-Succinyl-2-L-amino-6-oxoheptanedioate <=> N-Succinyl-LL-2,6-diaminoheptanedioate. N-Succinyl-LL-2,6-diaminoheptanedioate + 2-Oxoglutarate <=> N-Succinyl-2-L-amino-6-oxoheptanedioate + L-Glutamate (R04475, EC 2.6.1.17). Catalysed by acetylornithine/N-succinyldiaminopimelate aminotransferase: MUN87_10775.
  Cob(II)yrinate a,c diamide <=> Adenosyl cobyrinate a,c diamide. 2 ATP + 2 Cob(II)yrinate a,c diamide + [Reduced NADPH---hemoprotein reductase] <=> 2 Triphosphate + 2 Adenosyl cobyrinate a,c diamide + [Oxidized NADPH---hemoprotein reductase] (R12184, EC 2.5.1.17). Catalysed by cob(I)alamin adenosyltransferase: MUN87_18270.
  (3S)-3-Hydroxyadipyl-CoA <=> 3-Oxoadipyl-CoA. (3S)-3-Hydroxyadipyl-CoA + NAD+ <=> 3-Oxoadipyl-CoA + NADH + H+ (R06941, EC 1.1.1.157). Catalysed by 3-hydroxybutyryl-CoA dehydrogenase: MUN87_16195.
  L-Formylkynurenine <=> L-Kynurenine. L-Formylkynurenine + H2O <=> Formate + L-Kynurenine (R01959, EC 3.5.1.9). Catalysed by arylformamidase: MUN87_17945.
  L-Leucine <=> 4-Methyl-2-oxopentanoate. L-Leucine + 2-Oxoglutarate <=> 4-Methyl-2-oxopentanoate + L-Glutamate (R01090, EC 2.6.1.42). Catalysed by branched-chain amino acid aminotransferase: MUN87_02220.
  4-Methyl-2-oxopentanoate + Thiamin diphosphate <=> 3-Methyl-1-hydroxybutyl-ThPP + CO2 (R07601, EC 1.2.4.4). Catalysed by 2-oxoisovalerate dehydrogenase E1 component subunit alpha: MUN87_03345; 2-oxoisovalerate dehydrogenase E1 component subunit beta: MUN87_03340.
  3-Methyl-1-hydroxybutyl-ThPP + Enzyme N6-(lipoyl)lysine <=> [Dihydrolipoyllysine-residue (2-methylpropanoyl)transferase] S-(3-methylbutanoyl)dihydrolipoyllysine + Thiamin diphosphate (R07602, EC 1.2.4.4). Catalysed by 2-oxoisovalerate dehydrogenase E1 component subunit alpha: MUN87_03345; 2-oxoisovalerate dehydrogenase E1 component subunit beta: MUN87_03340.
  [Dihydrolipoyllysine-residue (2-methylpropanoyl)transferase] S-(3-methylbutanoyl)dihydrolipoyllysine <=> 3-Methylbutanoyl-CoA + Enzyme N6-(dihydrolipoyl)lysine. 3-Methylbutanoyl-CoA + Enzyme N6-(dihydrolipoyl)lysine <=> CoA + [Dihydrolipoyllysine-residue (2-methylpropanoyl)transferase] S-(3-methylbutanoyl)dihydrolipoyllysine (R04097, EC 2.3.1.168). Catalysed by 2-oxoisovalerate dehydrogenase E2 component (dihydrolipoyl transacylase): MUN87_03335.
  D-Fructose 6-phosphate <=> D-Mannose 6-phosphate. D-Mannose 6-phosphate <=> D-Fructose 6-phosphate (R00772, EC 5.3.1.8). Catalysed by mannose-6-phosphate isomerase: manA (MUN87_13490).
  N-Acetyl-L-citrulline <=> L-Citrulline. N-Acetyl-L-citrulline + H2O <=> Acetate + L-Citrulline (R09107, EC 3.5.1.16). Catalysed by acetylornithine deacetylase: MUN87_08970, MUN87_19840.
  Anthraniloyl-CoA <=> 2-Methylquinolin-4-ol. Anthraniloyl-CoA + 2 Malonyl-CoA <=> 2-Methylquinolin-4-ol + 3 CO2 + 3 CoA (R12049, EC 2.3.1.-). Catalysed by acyl carrier protein: MUN87_01130.
  Indoleglycerol phosphate <=> Indole. Indoleglycerol phosphate <=> Indole + D-Glyceraldehyde 3-phosphate (R02340, EC 4.2.1.20). Catalysed by tryptophan synthase alpha chain: trpA; tryptophan synthase beta chain: trpB.
  Acetate <=> Acetyl-CoA. ATP + Acetate + CoA <=> AMP + Diphosphate + Acetyl-CoA (R00235, EC 6.2.1.1). Catalysed by acetyl-CoA synthetase: acsA (MUN87_13765), acsA (MUN87_21735).
  5,10-Methylenetetrahydrofolate <=> 5-Methyltetrahydrofolate. 5-Methyltetrahydrofolate + NAD+ <=> 5,10-Methylenetetrahydrofolate + NADH + H+ (R07168, EC 1.5.1.54). Catalysed by methionine synthase / methylenetetrahydrofolate reductase (NADH): MUN87_10205.
  2-Oxo-3-hydroxy-4-phosphobutanoate <=> O-Phospho-4-hydroxy-L-threonine. O-Phospho-4-hydroxy-L-threonine + 2-Oxoglutarate <=> 2-Oxo-3-hydroxy-4-phosphobutanoate + L-Glutamate (R05085, EC 2.6.1.52). Catalysed by phosphoserine aminotransferase: serC.
  D-Galactonate <=> 2-Dehydro-3-deoxy-D-galactonate. D-Galactonate <=> 2-Dehydro-3-deoxy-D-galactonate + H2O (R03033, EC 4.2.1.6). Catalysed by galactonate dehydratase: dgoD (MUN87_10255).
  Thiamin monophosphate <=> Thiamine. Thiamin monophosphate + H2O <=> Thiamine + Orthophosphate (R02135, EC 3.1.3.1, 3.1.3.100). Catalysed by alkaline phosphatase: MUN87_11255, MUN87_13450; ribosome biogenesis GTPase / thiamine phosphate phosphatase: rsgA (MUN87_01070), rsgA (MUN87_11020).
  Thiamine <=> Thiamin diphosphate. ATP + Thiamine <=> AMP + Thiamin diphosphate (R00619, EC 2.7.6.2). Catalysed by thiamine pyrophosphokinase: MUN87_01080.
  UDP-N-acetyl-alpha-D-glucosamine <=> UDP-2-acetamido-2,6-dideoxy-beta-L-arabino-hexos-4-ulose. UDP-N-acetyl-alpha-D-glucosamine <=> UDP-2-acetamido-2,6-dideoxy-beta-L-arabino-hexos-4-ulose + H2O (R09697, EC 4.2.1.115). Catalysed by UDP-N-acetylglucosamine 4,6-dehydratase: MUN87_19905.
  2-trans,6-trans-Farnesal <=> Farnesoic acid. 2-trans,6-trans-Farnesal + NAD+ + H2O <=> Farnesoic acid + NADH + H+ (R08146, EC 1.2.1.3). Catalysed by aldehyde dehydrogenase (NAD+): MUN87_00180, MUN87_08155.
  Dethiobiotin <=> Biotin. Dethiobiotin + Sulfur donor + 2 S-Adenosyl-L-methionine + 2 e- + 2 H+ <=> Biotin + 2 L-Methionine + 2 5'-Deoxyadenosine (R01078, EC 2.8.1.6). Catalysed by biotin synthase: bioB (MUN87_12730).
  L-Threonine <=> 2-Oxobutanoate. L-Threonine <=> 2-Oxobutanoate + Ammonia (R00996, EC 4.3.1.19). Catalysed by threonine dehydratase: ilvA (MUN87_02255).
  (Gal)1 (GlcNAc)2 (S)1 <=> (Gal)1 (GlcNAc)1 (S)1. G13074 + H2O <=> G01391 + N-Acetyl-D-glucosamine (R07809, EC 3.2.1.52). Catalysed by hexosaminidase: MUN87_02570, MUN87_07405.
  (Gal)1 (GlcNAc)2 (S)2 <=> (Gal)1 (GlcNAc)1 (S)1. G13073 + H2O <=> G01391 + N-Acetyl-D-glucosamine 6-sulfate (R07810, EC 3.2.1.52). Catalysed by hexosaminidase: MUN87_02570, MUN87_07405.
  7,8-Dihydroneopterin 3'-triphosphate <=> 6-Pyruvoyltetrahydropterin. 7,8-Dihydroneopterin 3'-triphosphate <=> 6-Pyruvoyltetrahydropterin + Triphosphate (R04286, EC 4.2.3.12). Catalysed by 6-pyruvoyltetrahydropterin/6-carboxytetrahydropterin synthase: queD.
  Ammonia <=> L-Glutamine. ATP + L-Glutamate + Ammonia <=> ADP + Orthophosphate + L-Glutamine (R00253, EC 6.3.1.2). Catalysed by glutamine synthetase: glnA (MUN87_01745), glnA (MUN87_05840).
  3-Oxopropanoate <=> Acetyl-CoA. 3-Oxopropanoate + CoA + NAD+ <=> Acetyl-CoA + CO2 + NADH + H+ (R00705, EC 1.2.1.18, 1.2.1.27). Catalysed by malonate-semialdehyde dehydrogenase (acetylating) / methylmalonate-semialdehyde dehydrogenase: MUN87_17475.
  3-Oxopropanoate <=> Acetyl-CoA. 3-Oxopropanoate + CoA + NADP+ <=> Acetyl-CoA + CO2 + NADPH + H+ (R00706, EC 1.2.1.18). Catalysed by malonate-semialdehyde dehydrogenase (acetylating) / methylmalonate-semialdehyde dehydrogenase: MUN87_17475.
  O-Phospho-L-homoserine <=> L-Threonine. O-Phospho-L-homoserine + H2O <=> L-Threonine + Orthophosphate (R01466, EC 4.2.3.1). Catalysed by threonine synthase: MUN87_12735, thrC (MUN87_22230).
  Ascorbate <=> L-Ascorbate 6-phosphate. Protein N(pi)-phospho-L-histidine + Ascorbate <=> Protein histidine + L-Ascorbate 6-phosphate (R07671, EC 2.7.1.194). Catalysed by ascorbate PTS system EIIA or EIIAB component: MUN87_12850; ascorbate PTS system EIIB component: MUN87_12840; ascorbate PTS system EIIC component: MUN87_12835.
  L-Ribulose 5-phosphate <=> D-Xylulose 5-phosphate (R05850, EC 5.1.3.4). Catalysed by L-ribulose-5-phosphate 4-epimerase: araD (MUN87_10760).
  D-Galacturonate <=> D-Tagaturonate (R01983, EC 5.3.1.12). Catalysed by glucuronate isomerase: uxaC.
  L-Serine <=> Pyruvate. L-Serine <=> Pyruvate + Ammonia (R00220, EC 4.3.1.19). Catalysed by threonine dehydratase: ilvA.
  3-Aminopropanal <=> beta-Alanine. 3-Aminopropanal + NAD+ + H2O <=> beta-Alanine + NADH + H+ (R00904, EC 1.2.1.3). Catalysed by aldehyde dehydrogenase (NAD+): MUN87_00180, MUN87_08155.
  UDP-N-acetyl-alpha-D-glucosamine <=> UDP-N-acetyl-2-amino-2-deoxy-D-glucuronate. UDP-N-acetyl-alpha-D-glucosamine + 2 NAD+ + H2O <=> UDP-N-acetyl-2-amino-2-deoxy-D-glucuronate + 2 NADH + 2 H+ (R00421, EC 1.1.1.136). Catalysed by UDP-N-acetyl-D-glucosamine dehydrogenase: MUN87_16465.
  Decaprenol phosphate + UDP-N-acetyl-D-glucosamine <=> GlcNAc-pyrophosphoryldecaprenol. UDP-N-acetyl-D-glucosamine + Decaprenol phosphate <=> UMP + GlcNAc-pyrophosphoryldecaprenol (R12075, EC 2.7.8.35). Catalysed by UDP-GlcNAc:undecaprenyl-phosphate/decaprenyl-phosphate GlcNAc-1-phosphate transferase: MUN87_09200, MUN87_09305.
  1D-myo-Inositol 3-phosphate <=> myo-Inositol. 1D-myo-Inositol 3-phosphate + H2O <=> myo-Inositol + Orthophosphate (R01187, EC 3.1.3.25). Catalysed by myo-inositol-1(or 4)-monophosphatase: MUN87_00640.
  N4-Acetylaminobutanal <=> 4-Acetamidobutanoate. N4-Acetylaminobutanal + NAD+ + H2O <=> 4-Acetamidobutanoate + NADH + H+ (R05050, EC 1.2.1.3). Catalysed by aldehyde dehydrogenase (NAD+): MUN87_00180, MUN87_08155.
  1-Acyl-sn-glycerol 3-phosphate <=> Phosphatidate. Phosphatidate + CoA <=> 1-Acyl-sn-glycerol 3-phosphate + Acyl-CoA (R02241, EC 2.3.1.51). Catalysed by 1-acyl-sn-glycerol-3-phosphate acyltransferase: MUN87_03015.
  [Lipoyl-carrier protein E2]-N6-octanoyl-L-lysine <=> Enzyme N6-(dihydrolipoyl)lysine. [Lipoyl-carrier protein E2]-N6-octanoyl-L-lysine + [Fe-S] cluster scaffold protein carrying a [4Fe-4S]2+ cluster + 2 S-Adenosyl-L-methionine + 2 Reduced [2Fe-2S] ferredoxin + 8 H+ <=> Enzyme N6-(dihydrolipoyl)lysine + [Fe-S] cluster scaffold protein + 2 Hydrogen sulfide + 4 Fe2+ + 2 L-Methionine + 2 5'-Deoxyadenosine + 2 Oxidized [2Fe-2S] ferredoxin (R12423, EC 2.8.1.8). Catalysed by lipoyl synthase: lipA.
  2,5-Dioxopentanoate <=> 2-Oxoglutarate. 2,5-Dioxopentanoate + NADP+ + H2O <=> 2-Oxoglutarate + NADPH + H+ (R00264, EC 1.2.1.3). Catalysed by aldehyde dehydrogenase (NAD+): MUN87_00180, MUN87_08155.
  dTDP-4-oxo-6-deoxy-D-glucose <=> dTDP-4-amino-4,6-dideoxy-D-galactose. dTDP-4-amino-4,6-dideoxy-D-galactose + 2-Oxoglutarate <=> dTDP-4-oxo-6-deoxy-D-glucose + L-Glutamate (R04438, EC 2.6.1.59). Catalysed by dTDP-4-amino-4,6-dideoxygalactose transaminase: rffA (MUN87_13245).
  Succinate semialdehyde <=> Succinate. Succinate semialdehyde + NAD+ + H2O <=> Succinate + NADH + H+ (R00713, EC 1.2.1.16). Catalysed by succinate-semialdehyde dehydrogenase / glutarate-semialdehyde dehydrogenase: MUN87_19845.
  Succinate semialdehyde <=> Succinate. Succinate semialdehyde + NADP+ + H2O <=> Succinate + NADPH + H+ (R00714, EC 1.2.1.16, 1.2.1.79). Catalysed by succinate-semialdehyde dehydrogenase / glutarate-semialdehyde dehydrogenase: MUN87_19845.
  alpha-D-Glucose 6-phosphate <=> D-Glucose 1-phosphate. D-Glucose 1-phosphate <=> alpha-D-Glucose 6-phosphate (R00959, EC 5.4.2.2). Catalysed by phosphoglucomutase: MUN87_09725.
  Pectin <=> Pectate. Pectin + n H2O <=> n Methanol + Pectate (R02362, EC 3.1.1.11). Catalysed by pectinesterase: MUN87_09865.
  Phosphatidate <=> CDP-diacylglycerol. CTP + Phosphatidate <=> Diphosphate + CDP-diacylglycerol (R01799, EC 2.7.7.41). Catalysed by phosphatidate cytidylyltransferase: MUN87_01495, MUN87_06070.
  L-Arogenate <=> L-Phenylalanine. L-Arogenate <=> L-Phenylalanine + H2O + CO2 (R00691, EC 4.2.1.51). Catalysed by prephenate dehydratase: pheA.
  UDP-glucose <=> UDP-6-sulfoquinovose. UDP-glucose + Sulfite <=> UDP-6-sulfoquinovose + H2O (R05775, EC 3.13.1.1). Catalysed by UDP-sulfoquinovose synthase: MUN87_18020.
  UDP-N-acetyl-alpha-D-glucosamine <=> UDP-N-acetyl-D-mannosamine (R00420, EC 5.1.3.14). Catalysed by UDP-N-acetylglucosamine 2-epimerase (non-hydrolysing): wecB (MUN87_07845), wecB (MUN87_19910).
  D-Ribose 5-phosphate <=> 5-Phospho-alpha-D-ribose 1-diphosphate. ATP + D-Ribose 5-phosphate <=> AMP + 5-Phospho-alpha-D-ribose 1-diphosphate (R01049, EC 2.7.6.1). Catalysed by ribose-phosphate pyrophosphokinase: MUN87_13960, MUN87_20865.
  D-Ribose 5-phosphate + D-Glyceraldehyde 3-phosphate + L-Glutamine <=> Pyridoxal phosphate. D-Ribose 5-phosphate + D-Glyceraldehyde 3-phosphate + L-Glutamine <=> Pyridoxal phosphate + L-Glutamate + 3 H2O + Orthophosphate (R10089, EC 4.3.3.6). Catalysed by pyridoxal 5'-phosphate synthase pdxS subunit: pdxS (MUN87_13715); pyridoxal 5'-phosphate synthase pdxT subunit: pdxT (MUN87_13720).
  2-Oxoadipate <=> Glutaryl-CoA. 2-Oxoadipate + CoA + NAD+ <=> Glutaryl-CoA + CO2 + NADH + H+ (R01933, EC 1.2.1.-). Catalysed by dihydrolipoyl dehydrogenase: lpdA; 2-oxoglutarate dehydrogenase E2 component (dihydrolipoamide succinyltransferase): odhB.
  Malonyl-[acyl-carrier protein] + Hexadecanoyl-[acp] <=> 3-Oxostearoyl-[acp]. Hexadecanoyl-[acp] + Malonyl-[acyl-carrier protein] <=> 3-Oxostearoyl-[acp] + Acyl-carrier protein + CO2 (R07762, EC 2.3.1.179). Catalysed by 3-oxoacyl-[acyl-carrier-protein] synthase II: fabF.
  3-Oxostearoyl-[acp] <=> (3R)-3-Hydroxyoctadecanoyl-[acyl-carrier protein]. 3-Oxostearoyl-[acp] + NADPH + H+ <=> (3R)-3-Hydroxyoctadecanoyl-[acyl-carrier protein] + NADP+ (R07763, EC 1.1.1.100). Catalysed by 3-oxoacyl-[acyl-carrier protein] reductase: fabG, MUN87_01640, MUN87_05195, MUN87_19005, MUN87_21325.
  (3R)-3-Hydroxyoctadecanoyl-[acyl-carrier protein] <=> (2E)-Octadecenoyl-[acp]. (3R)-3-Hydroxyoctadecanoyl-[acyl-carrier protein] <=> (2E)-Octadecenoyl-[acp] + H2O (R07764, EC 2.3.1.-, 4.2.1.-). Catalysed by 3-hydroxyacyl-[acyl-carrier-protein] dehydratase: fabZ.
  Octanoic acid <=> [Lipoyl-carrier protein E2]-N6-octanoyl-L-lysine. ATP + Octanoic acid + Lipoyl-carrier protein E2 <=> [Lipoyl-carrier protein E2]-N6-octanoyl-L-lysine + AMP + Diphosphate (R12429, EC 6.3.1.20). Catalysed by lipoate---protein ligase: MUN87_06830.
  CoA <=> Acyl-carrier protein. CoA + Apo-[acyl-carrier protein] <=> Adenosine 3',5'-bisphosphate + Acyl-carrier protein (R01625, EC 2.7.8.7, 2.7.8.-). Catalysed by holo-[acyl-carrier protein] synthase: acpS (MUN87_16400); 4'-phosphopantetheinyl transferase: MUN87_19575.
  Acetoacetyl-CoA <=> Acetoacetate. ATP + Acetoacetate + CoA <=> AMP + Diphosphate + Acetoacetyl-CoA (R01357, EC 6.2.1.16). Catalysed by acetoacetyl-CoA synthetase: MUN87_17750.
  Acetoacetyl-CoA <=> (S)-3-Hydroxybutanoyl-CoA. (S)-3-Hydroxybutanoyl-CoA + NADP+ <=> Acetoacetyl-CoA + NADPH + H+ (R01976, EC 1.1.1.157). Catalysed by 3-hydroxybutyryl-CoA dehydrogenase: MUN87_16195.
  Propanoyl-CoA <=> Propanoyl phosphate. Propanoyl-CoA + Orthophosphate <=> Propanoyl phosphate + CoA (R00921, EC 2.3.1.8). Catalysed by phosphate acetyltransferase: pta.
  Propanoyl-CoA <=> Enzyme N6-(S-propyldihydrolipoyl)lysine. Propanoyl-CoA + Enzyme N6-(dihydrolipoyl)lysine <=> CoA + Enzyme N6-(S-propyldihydrolipoyl)lysine (R10998, EC 2.3.1.168). Catalysed by 2-oxoisovalerate dehydrogenase E2 component (dihydrolipoyl transacylase): MUN87_03335.
  L-Glutamate <=> L-Glutamine. L-Glutamine + H2O <=> L-Glutamate + Ammonia (R00256, EC 3.5.1.2, 6.3.5.5). Catalysed by glutaminase: MUN87_07795; carbamoyl-phosphate synthase large subunit: carB; carbamoyl-phosphate synthase small subunit: MUN87_00980, MUN87_16215; phosphoribosylformylglycinamidine synthase subunit PurQ / glutaminase: purQ.
  2-Oxoglutaramate <=> 2-Oxoglutarate. 2-Oxoglutaramate + H2O <=> 2-Oxoglutarate + Ammonia (R00269, EC 3.5.1.3). Catalysed by omega-amidase: MUN87_20295.
  L-Glutamate <=> D-Glutamate (R00260, EC 5.1.1.3). Catalysed by glutamate racemase: racE (MUN87_04795).
  2-Oxoglutarate <=> L-Glutamate. 2 L-Glutamate + NADP+ <=> L-Glutamine + 2-Oxoglutarate + NADPH + H+ (R00114, EC 1.4.1.13). Catalysed by glutamate synthase (NADPH) large chain: gltB; glutamate synthase (NADPH) small chain: MUN87_02210, MUN87_17450.
  Glyoxylate <=> Glycolate. Glycolate + NADP+ <=> Glyoxylate + NADPH + H+ (R00465, EC 1.1.1.79). Catalysed by glyoxylate/hydroxypyruvate/2-ketogluconate reductase: MUN87_00220, MUN87_19830.
  (4R)-4-Hydroxy-2-oxoglutarate <=> L-erythro-4-Hydroxyglutamate. D-Aspartate + (4R)-4-Hydroxy-2-oxoglutarate <=> Oxaloacetate + L-erythro-4-Hydroxyglutamate (R05053, EC 2.6.1.21). Catalysed by D-alanine transaminase: dat (MUN87_07715).
  Pyridoxine <=> Pyridoxine phosphate. ATP + Pyridoxine <=> ADP + Pyridoxine phosphate (R01909, EC 2.7.1.35). Catalysed by pyridoxine kinase: thiD (MUN87_16180).
  L-Aspartate <=> D-Aspartate (R00491, EC 5.1.1.13). Catalysed by aspartate racemase: MUN87_12640.
  Acetate <=> Acetyl adenylate. ATP + Acetate <=> Diphosphate + Acetyl adenylate (R00316, EC 6.2.1.1). Catalysed by acetyl-CoA synthetase: acsA.
  Acetyl adenylate <=> Acetyl-CoA. Acetyl adenylate + CoA <=> AMP + Acetyl-CoA (R00236, EC 6.2.1.1). Catalysed by acetyl-CoA synthetase: acsA.
  Acetaldehyde <=> Acetate. Acetaldehyde + NAD+ + H2O <=> Acetate + NADH + H+ (R00710, EC 1.2.1.3). Catalysed by aldehyde dehydrogenase (NAD+): MUN87_00180, MUN87_08155.
  Acetaldehyde <=> Acetate. Acetaldehyde + NADP+ + H2O <=> Acetate + NADPH + H+ (R00711, EC 1.2.1.-). Catalysed by aldehyde dehydrogenase: MUN87_12460.
  Pyruvate <=> Acetyl phosphate. Pyruvate + Orthophosphate + Oxygen <=> Acetyl phosphate + Hydrogen peroxide + CO2 (R00207, EC 1.2.3.3). Catalysed by pyruvate oxidase: MUN87_05550.
  Acetyl phosphate <=> Acetate. Acetyl phosphate + H2O <=> Acetate + Orthophosphate (R00317, EC 3.6.1.7). Catalysed by acylphosphatase: MUN87_02620.
  Pyruvate <=> Acetyl-CoA. Pyruvate + CoA + NAD+ <=> Acetyl-CoA + CO2 + NADH + H+ (R00209, EC 1.2.1.104). Catalysed by pyruvate dehydrogenase E1 component subunit alpha: pdhA (MUN87_00600); pyruvate dehydrogenase E1 component subunit beta: MUN87_00605; dihydrolipoyl dehydrogenase: lpdA; pyruvate dehydrogenase E2 component (dihydrolipoyllysine-residue acetyltransferase): MUN87_00610.
  Pyruvate <=> (S)-Lactate. (S)-Lactate + NAD+ <=> Pyruvate + NADH + H+ (R00703, EC 1.1.1.27). Catalysed by L-lactate dehydrogenase: MUN87_21745.
  Pyruvate <=> L-Cysteine. L-Cysteine + H2O <=> Hydrogen sulfide + Pyruvate + Ammonia (R00782, EC 4.4.1.1, 4.4.1.13). Catalysed by cysteine-S-conjugate beta-lyase: MUN87_05600; cysteine-S-conjugate beta-lyase: MUN87_00050; cystathionine gamma-lyase / homocysteine desulfhydrase: MUN87_07235.
  L-Cystine <=> Thiocysteine. L-Cystine + H2O <=> Pyruvate + Ammonia + Thiocysteine (R02408, EC 4.4.1.1, 4.4.1.13). Catalysed by cysteine-S-conjugate beta-lyase: MUN87_05600; cysteine-S-conjugate beta-lyase: MUN87_00050; cystathionine gamma-lyase / homocysteine desulfhydrase: MUN87_07235.
  Pyruvate <=> D-Alanine. D-Alanine + 2-Oxoglutarate <=> Pyruvate + D-Glutamate (R01148, EC 2.6.1.21). Catalysed by D-alanine transaminase: dat.
  D-Alanine <=> D-Alanyl-D-alanine. ATP + 2 D-Alanine <=> ADP + Orthophosphate + D-Alanyl-D-alanine (R01150, EC 6.3.2.4). Catalysed by D-alanine-D-alanine ligase: MUN87_05670.
  Pyruvate <=> D-Alanine. D-Amino acid + Pyruvate <=> 2-Oxo acid + D-Alanine (R01344, EC 2.6.1.21). Catalysed by D-alanine transaminase: dat.
  L-Cysteine + [Enzyme]-cysteine <=> [Enzyme]-S-sulfanylcysteine. [Enzyme]-cysteine + L-Cysteine <=> [Enzyme]-S-sulfanylcysteine + L-Alanine (R07460, EC 2.8.1.7). Catalysed by cysteine desulfurase: MUN87_04215, MUN87_04375, MUN87_05250.
  Taurine <=> Sulfoacetaldehyde. Taurine + Pyruvate <=> Sulfoacetaldehyde + L-Alanine (R05652, EC 2.6.1.77). Catalysed by taurine-pyruvate aminotransferase: MUN87_17480, MUN87_19815, MUN87_19825.
  Phosphoenolpyruvate <=> Pyruvate. Nucleoside triphosphate + Pyruvate <=> NDP + Phosphoenolpyruvate (R02320, EC 2.7.1.40). Catalysed by pyruvate kinase: pyk.
  Oxaloacetate <=> L-Aspartate. L-Aspartate + H2O + Oxygen <=> Oxaloacetate + Ammonia + Hydrogen peroxide (R00357, EC 1.4.3.16). Catalysed by L-aspartate oxidase: nadB.
  Glyoxylate <=> Glycolate. Glycolate + NAD+ <=> Glyoxylate + NADH + H+ (R00717, EC 1.1.1.26). Catalysed by glyoxylate reductase: MUN87_08830.
  2-Oxoglutarate <=> Succinyl-CoA. 2-Oxoglutarate + CoA + NAD+ <=> Succinyl-CoA + CO2 + NADH + H+ (R08549, EC 1.2.1.105). Catalysed by 2-oxoglutarate dehydrogenase E1 component: MUN87_07340; dihydrolipoyl dehydrogenase: lpdA; 2-oxoglutarate dehydrogenase E2 component (dihydrolipoamide succinyltransferase): odhB.
  D-Glutamate <=> D-Glutamine. D-Glutamine + H2O <=> D-Glutamate + Ammonia (R01579, EC 3.5.1.2). Catalysed by glutaminase: MUN87_07795; phosphoribosylformylglycinamidine synthase subunit PurQ / glutaminase: purQ.
  2-Hydroxy-6-oxoocta-2,4,7-trienoate <=> 3-Vinylcatechol. 3-Vinylcatechol + Oxygen <=> 2-Hydroxy-6-oxoocta-2,4,7-trienoate (R05404, EC 1.13.11.2). Catalysed by catechol 2,3-dioxygenase: MUN87_17270.
  (S)-3-Hydroxyisobutyrate <=> (S)-Methylmalonate semialdehyde. (S)-3-Hydroxyisobutyrate + NAD+ <=> (S)-Methylmalonate semialdehyde + NADH + H+ (R05066, EC 1.1.1.31). Catalysed by 3-hydroxyisobutyrate dehydrogenase: MUN87_08820, MUN87_16295.
  (S)-Methylmalonate semialdehyde <=> Propanoyl-CoA. (S)-Methylmalonate semialdehyde + CoA + NAD+ <=> Propanoyl-CoA + CO2 + NADH + H+ (R00935, EC 1.2.1.27). Catalysed by malonate-semialdehyde dehydrogenase (acetylating) / methylmalonate-semialdehyde dehydrogenase: MUN87_17475.
  (S)-Methylmalonate semialdehyde <=> Methylmalonate. (S)-Methylmalonate semialdehyde + NAD+ + H2O <=> Methylmalonate + NADH + H+ (R03869, EC 1.2.1.3). Catalysed by aldehyde dehydrogenase (NAD+): MUN87_00180, MUN87_08155.
  2-Methylpropanoyl-CoA <=> [Dihydrolipoyllysine-residue (2-methylpropanoyl)transferase] S-(2-methylpropanoyl)dihydrolipoyllysine. 2-Methylpropanoyl-CoA + Enzyme N6-(dihydrolipoyl)lysine <=> CoA + [Dihydrolipoyllysine-residue (2-methylpropanoyl)transferase] S-(2-methylpropanoyl)dihydrolipoyllysine (R02662, EC 2.3.1.168). Catalysed by 2-oxoisovalerate dehydrogenase E2 component (dihydrolipoyl transacylase): MUN87_03335.
  D-Phenylalanine <=> Phenylpyruvate. D-Phenylalanine + 2-Oxoglutarate <=> Phenylpyruvate + D-Glutamate (R01582, EC 2.6.1.21). Catalysed by D-alanine transaminase: dat.
  2-Phenylacetamide <=> Phenylacetic acid. 2-Phenylacetamide + H2O <=> Phenylacetic acid + Ammonia (R02540, EC 3.5.1.4). Catalysed by amidase: MUN87_15410, MUN87_15840.
  (S)-4-Hydroxymandelate <=> 4-Hydroxyphenylglyoxylate. (S)-4-Hydroxymandelate + Oxygen <=> 4-Hydroxyphenylglyoxylate + Hydrogen peroxide (R06633, EC 1.1.3.46). Catalysed by 4-hydroxymandelate oxidase: MUN87_21740.
  4-Hydroxyphenylacetate <=> 3,4-Dihydroxyphenylacetate. 4-Hydroxyphenylacetate + Oxygen + NADH + H+ <=> 3,4-Dihydroxyphenylacetate + NAD+ + H2O (R02698, EC 1.14.14.9). Catalysed by 4-hydroxyphenylacetate 3-monooxygenase: hpaB (MUN87_08225).
  Mandelonitrile <=> Prunasin. Prunasin + H2O <=> Mandelonitrile + D-Glucose (R02558, EC 3.2.1.21). Catalysed by beta-glucosidase: MUN87_05280, MUN87_21110; beta-glucosidase: MUN87_20775.
  Prunasin <=> Amygdalin. Prunasin + D-Glucose <=> Amygdalin + H2O (R02985, EC 3.2.1.21). Catalysed by beta-glucosidase: MUN87_05280, MUN87_21110; beta-glucosidase: MUN87_20775.
  Quercetin <=> Isoquercitrin. Isoquercitrin + H2O <=> Quercetin + beta-D-Glucose (R13065, EC 3.2.1.21). Catalysed by beta-glucosidase: MUN87_05280, MUN87_21110; beta-glucosidase: MUN87_20775.
  Itaconate <=> Itaconyl-CoA. ATP + Itaconate + CoA <=> ADP + Orthophosphate + Itaconyl-CoA (R02404, EC 6.2.1.5). Catalysed by succinyl-CoA synthetase alpha subunit: sucD; succinyl-CoA synthetase beta subunit: sucC.
  Glycerone phosphate <=> Methylglyoxal. Glycerone phosphate <=> Methylglyoxal + Orthophosphate (R01016, EC 4.2.3.3). Catalysed by methylglyoxal synthase: mgsA (MUN87_02845).
  2-Amino-3,7-dideoxy-D-threo-hept-6-ulosonic acid <=> 3-Dehydroquinate. 2-Amino-3,7-dideoxy-D-threo-hept-6-ulosonic acid + H2O + NAD+ <=> 3-Dehydroquinate + Ammonia + NADH + H+ (R08569, EC 1.4.1.24). Catalysed by 3-dehydroquinate synthase II: MUN87_10150.
  GTP <=> Guanosine 3'-diphosphate 5'-triphosphate. ATP + GTP <=> AMP + Guanosine 3'-diphosphate 5'-triphosphate (R00429, EC 2.7.6.5). Catalysed by GTP diphosphokinase / guanosine-3',5'-bis(diphosphate) 3'-diphosphatase: MUN87_04265; GTP pyrophosphokinase: MUN87_06350, MUN87_20460.
  Guanosine 3'-diphosphate 5'-triphosphate <=> Guanosine 3',5'-bis(diphosphate). Guanosine 3'-diphosphate 5'-triphosphate + H2O <=> Guanosine 3',5'-bis(diphosphate) + Orthophosphate (R03409, EC 3.6.1.11, 3.6.1.40). Catalysed by exopolyphosphatase / guanosine-5'-triphosphate,3'-diphosphate pyrophosphatase: MUN87_18090.
  Guanosine 3',5'-bis(diphosphate) <=> GDP. Guanosine 3',5'-bis(diphosphate) + H2O <=> GDP + Diphosphate (R00336, EC 3.1.7.2). Catalysed by GTP diphosphokinase / guanosine-3',5'-bis(diphosphate) 3'-diphosphatase: MUN87_04265.
  GDP <=> GTP. GTP + Pyruvate <=> GDP + Phosphoenolpyruvate (R00430, EC 2.7.1.40). Catalysed by pyruvate kinase: pyk.
  Guanine <=> GMP. GMP + Diphosphate <=> Guanine + 5-Phospho-alpha-D-ribose 1-diphosphate (R01229, EC 2.4.2.22, 2.4.2.8). Catalysed by hypoxanthine phosphoribosyltransferase: hpt (MUN87_14060); xanthine phosphoribosyltransferase: MUN87_06140.
  Xanthine <=> Xanthosine 5'-phosphate. Xanthosine 5'-phosphate + Diphosphate <=> Xanthine + 5-Phospho-alpha-D-ribose 1-diphosphate (R02142, EC 2.4.2.22, 2.4.2.8). Catalysed by hypoxanthine phosphoribosyltransferase: hpt; xanthine phosphoribosyltransferase: MUN87_06140.
  Xanthosine 5'-phosphate <=> Xanthosine. Xanthosine 5'-phosphate + H2O <=> Xanthosine + Orthophosphate (R02719, EC 3.1.3.5). Catalysed by 5'-nucleotidase / UDP-sugar diphosphatase: MUN87_19415.
  Xanthosine <=> Xanthine. Xanthosine + Orthophosphate <=> Xanthine + alpha-D-Ribose 1-phosphate (R02297, EC 2.4.2.1). Catalysed by purine-nucleoside phosphorylase: MUN87_00390; purine-nucleoside phosphorylase: deoD.
  dGTP <=> dGMP. dGTP + H2O <=> dGMP + Diphosphate (R01855, EC 3.6.1.-). Catalysed by XTP/dITP diphosphohydrolase: MUN87_04780.
  Deoxyguanosine <=> dGMP. dGMP + H2O <=> Deoxyguanosine + Orthophosphate (R01968, EC 3.1.3.5). Catalysed by 5'-nucleotidase / UDP-sugar diphosphatase: MUN87_19415.
  Deoxyguanosine <=> Guanine. Deoxyguanosine + Orthophosphate <=> Guanine + 2-Deoxy-D-ribose 1-phosphate (R01969, EC 2.4.2.1). Catalysed by purine-nucleoside phosphorylase: MUN87_00390; purine-nucleoside phosphorylase: deoD.
  Dihydrofolate <=> Folate. Dihydrofolate + NAD+ <=> Folate + NADH + H+ (R02235, EC 1.5.1.3). Catalysed by dihydrofolate reductase: MUN87_02690.
  Folate <=> Tetrahydrofolate. Tetrahydrofolate + 2 NAD+ <=> Folate + 2 NADH + 2 H+ (R00937, EC 1.5.1.3). Catalysed by dihydrofolate reductase: MUN87_02690.
  Tetrahydrofolate <=> 10-Formyltetrahydrofolate. 10-Formyltetrahydrofolate + H2O <=> Formate + Tetrahydrofolate (R00944, EC 3.5.1.10). Catalysed by formyltetrahydrofolate deformylase: purU (MUN87_10770).
  Folinic acid <=> 5,10-Methenyltetrahydrofolate. ATP + Folinic acid + H+ <=> ADP + Orthophosphate + 5,10-Methenyltetrahydrofolate (R02301, EC 6.3.3.2). Catalysed by 5-formyltetrahydrofolate cyclo-ligase: MUN87_03640.
  Tetrahydrofolate <=> 10-Formyltetrahydrofolate. L-Methionyl-tRNA + 10-Formyltetrahydrofolate <=> Tetrahydrofolate + N-Formylmethionyl-tRNA (R03940, EC 2.1.2.9). Catalysed by methionyl-tRNA formyltransferase: fmt (MUN87_01050), MUN87_09095.
  Tetrahydrofolate <=> 5,10-Methenyltetrahydrofolate. 5'-Phosphoribosylglycinamide + 5,10-Methenyltetrahydrofolate + H2O <=> 5'-Phosphoribosyl-N-formylglycinamide + Tetrahydrofolate (R04326, EC 2.1.2.2). Catalysed by phosphoribosylglycinamide formyltransferase 1: purN.
  Folate <=> Tetrahydrofolate. Tetrahydrofolate + 2 NADP+ <=> Folate + 2 NADPH + 2 H+ (R00940, EC 1.5.1.3). Catalysed by dihydrofolate reductase: MUN87_02690.
  Dihydrofolate <=> Folate. Dihydrofolate + NADP+ <=> Folate + NADPH + H+ (R02236, EC 1.5.1.3). Catalysed by dihydrofolate reductase: MUN87_02690.
  L-Methionine <=> Methanethiol. O-Acetyl-L-homoserine + Methanethiol <=> L-Methionine + Acetate (R00651, EC 2.5.1.49). Catalysed by O-acetylhomoserine (thiol)-lyase: MUN87_09795, MUN87_21715.
  Adenosine <=> Adenine. Adenosine + Orthophosphate <=> Adenine + alpha-D-Ribose 1-phosphate (R01561, EC 2.4.2.1). Catalysed by purine-nucleoside phosphorylase: MUN87_00390; purine-nucleoside phosphorylase: deoD; purine-nucleoside/S-methyl-5'-thioadenosine phosphorylase / adenosine deaminase: pgeF.
  AMP <=> Adenine. AMP + Diphosphate <=> Adenine + 5-Phospho-alpha-D-ribose 1-diphosphate (R00190, EC 2.4.2.7). Catalysed by adenine phosphoribosyltransferase: MUN87_04270.
  3',5'-Cyclic AMP <=> AMP. 3',5'-Cyclic AMP + H2O <=> AMP (R00191, EC 3.1.4.53). Catalysed by 3',5'-cyclic-AMP phosphodiesterase: MUN87_17005.
  dATP <=> dADP. dATP + Pyruvate <=> dADP + Phosphoenolpyruvate (R01138, EC 2.7.1.40). Catalysed by pyruvate kinase: pyk.
  dADP <=> dAMP. ATP + dAMP <=> ADP + dADP (R01547, EC 2.7.4.3). Catalysed by adenylate kinase: MUN87_14460.
  dAMP <=> Deoxyadenosine. dAMP + H2O <=> Deoxyadenosine + Orthophosphate (R02088, EC 3.1.3.5). Catalysed by 5'-nucleotidase / UDP-sugar diphosphatase: MUN87_19415.
